One subsystem of Lactobacillus salivarius strain gul1 (Tjmoutinho/Lactobacillus), a genome-scale metabolic model of Ligilactobacillus salivarius: 7 reactions and 1 gene.
The model file names no subsystems; reactions are grouped by the subsystem or pathway that their identifiers have in BiGG, VMH, KEGG or MetaCyc, so a group may be only a fragment of its pathway.

1. (S)-3-Hydroxyhexadecanoyl-CoA:NAD+ oxidoreductase, EC 1.1.1.211, 1.1.1.35
   NAD + (S)-3-Hydroxyhexadecanoyl-CoA ⇌ NADH + H+ + 3-Oxopalmitoyl-CoA  (cytosol)
   Genes: 1624__SBML_DOT9SBML_DOT__peg_._959 or 1624__SBML_DOT9SBML_DOT__peg_._959

2. (S)-3-Hydroxytetradecanoyl-CoA:NAD+ oxidoreductase, EC 1.1.1.211, 1.1.1.35
   NAD + (S)-3-Hydroxytetradecanoyl-CoA ⇌ NADH + H+ + 3-Oxotetradecanoyl-CoA  (cytosol)
   Genes: 1624__SBML_DOT9SBML_DOT__peg_._959 or 1624__SBML_DOT9SBML_DOT__peg_._959

3. (S)-Hydroxydecanoyl-CoA:NAD+ oxidoreductase, EC 1.1.1.211, 1.1.1.35
   NAD + (S)-Hydroxydecanoyl-CoA ⇌ NADH + H+ + 3-Oxodecanoyl-CoA  (cytosol)
   Genes: 1624__SBML_DOT9SBML_DOT__peg_._959 or 1624__SBML_DOT9SBML_DOT__peg_._959

4. (3S)-3-Hydroxyacyl-CoA:NAD+ oxidoreductase, EC 1.1.1.-, 1.1.1.211, 1.1.1.35
   NAD + (S)-3-Hydroxyacyl-CoA ⇌ NADH + H+ + 3-Oxoacyl-CoA  (cytosol)
   Genes: 1624__SBML_DOT9SBML_DOT__peg_._959

5. (S)-Hydroxyhexanoyl-CoA:NAD+ oxidoreductase, EC 1.1.1.211, 1.1.1.35
   NAD + (S)-Hydroxyhexanoyl-CoA ⇌ NADH + H+ + 3-Oxohexanoyl-CoA  (cytosol)
   Genes: 1624__SBML_DOT9SBML_DOT__peg_._959 or 1624__SBML_DOT9SBML_DOT__peg_._959

6. (S)-3-Hydroxydodecanoyl-CoA:NAD+ oxidoreductase, EC 1.1.1.211, 1.1.1.35
   NAD + (S)-3-Hydroxydodecanoyl-CoA ⇌ NADH + H+ + 3-Oxododecanoyl-CoA  (cytosol)
   Genes: 1624__SBML_DOT9SBML_DOT__peg_._959 or 1624__SBML_DOT9SBML_DOT__peg_._959

7. (S)-Hydroxyoctanoyl-CoA:NAD+ oxidoreductase, EC 1.1.1.211, 1.1.1.35
   NAD + (S)-Hydroxyoctanoyl-CoA ⇌ NADH + H+ + 3-Oxooctanoyl-CoA  (cytosol)
   Genes: 1624__SBML_DOT9SBML_DOT__peg_._959 or 1624__SBML_DOT9SBML_DOT__peg_._959

Subsystem: Fatty acid elongation